Path2Models BMID000000140599: Chloroalkane and chloroalkene degradation
Organism: Deinococcus geothermalis (strain DSM 11300)
2 reactions and 1 gene.
The model assigns no subsystems; reactions are grouped by the KEGG pathway of their KEGG reaction, so a group may be only a fragment of its pathway. Arrows are two-way because the pipeline did not curate directions.

1. toluene dioxygenase, EC 1.14.12.11
   4 H(+) + 3 Cl(-) + glyoxylate + NAD(+) ⇌ H(+) + NADH(2-) + trichloroethene + H2O + dioxygen  (intracellular)
   Genes: Dgeo_0455
   KEGG R09151

2. toluene dioxygenase, EC 1.14.12.11
   5 H(+) + 2 formate + 3 Cl(-) + NAD(+) ⇌ H(+) + NADH(2-) + trichloroethene + 2 H2O + dioxygen  (intracellular)
   Genes: Dgeo_0455
   KEGG R09152